ROS detoxification in Escherichia coli 179100
Subsystem of AGORA2 Escherichia coli 179100, a genome-scale metabolic model of Escherichia coli 179100, version 2.01. It holds 3 reactions and 9 genes.

- 2 H+ + 2 superoxide => Hydrogen peroxide + O2 in the cytosol. Superoxide Dismutase (EC 1.15.1.1), encoded by EC179100_RS04410 or (EC179100_RS15745 or WP_000007283.1) or (EC179100_RS15785 or EC179100_RS00665) or WP_001296937.1.
- Hydrogen peroxide + Reduced thioredoxin => 2 H2O + Oxidized thioredoxin in the cytosol. hydrogen peroxide reductase (thioredoxin) (EC 1.11.1.7), encoded by EC179100_RS05035.
- 2 Hydrogen peroxide => 2 H2O + O2 in the cytosol. Hydrogen-Peroxide:Hydrogen-Peroxide Oxidoreductase Ec:1.11.1.6, encoded by (EC179100_RS04015 or EC179100_RS15360) or (EC179100_RS15360 or EC179100_RS04015).